Pathway: Mannose type O-glycan biosynthesis - Bifidobacterium animalis subsp. lactis Bi-07
KEGG pathway bls00515
Organism: Bifidobacterium animalis subsp. lactis Bi-07 (Prokaryotes > Bacteria > Actinomycetota > Bifidobacterium)
The steps and any description are KEGG's general ones. This genome's genes are matched to them by orthology.
Class: Metabolism > Glycan biosynthesis and metabolism

Reactions
  Dolichyl phosphate D-mannose + [Protein]-L-serine => (Man)1 (Ser/Thr)1. Dolichyl phosphate D-mannose + [Protein]-L-serine <=> Dolichyl phosphate + G13027 (R07620, EC 2.4.1.109). Catalysed by dolichyl-phosphate-mannose-protein mannosyltransferase: W91_1575.
